Fatty Acid Degradation in Aerococcus viridans
Subsystem of KBase model GCF_001543285.1, a genome-scale metabolic model of Aerococcus viridans. It holds 4 reactions and 5 genes.
The model file names no subsystems; reactions are grouped by the subsystem or pathway that their identifiers have in BiGG, VMH, KEGG or MetaCyc, so a group may be only a fragment of its pathway.

1. (S)-3-Hydroxybutanoyl-CoA:NAD+ oxidoreductase (rxn01451_c0), EC 1.1.1.211, 1.1.1.35
   NAD + (S)-3-Hydroxybutyryl-CoA <-> NADH + H+ + Acetoacetyl-CoA  (cytosol)
   Genes: fadB

2. Acetyl-CoA:acetyl-CoA C-acetyltransferase (rxn00178_c0), EC 2.3.1.9
   2 Acetyl-CoA <-> CoA + Acetoacetyl-CoA  (cytosol)
   Genes: (AWM76_RS09210 and AWM76_RS05465 and AWM76_RS09535) or (AWM76_RS09210 and AWM76_RS05465 and AWM76_RS09535)

3. (S)-3-Hydroxybutanoyl-CoA hydro-lyase (rxn02167_c0), EC 4.2.1.-, 4.2.1.17, 4.2.1.55
   (S)-3-Hydroxybutyryl-CoA <-> H2O + Crotonyl-CoA  (cytosol)
   Genes: AWM76_RS09205

4. Fatty acid oxidation (double bond on odd num. carbon), peroxisomal (rxn09467_c0)
   8 NADH + 9 Acetyl-CoA + 7 H2O2 + 9 H+ -> 8 H2O + 8 NAD + 7 O2 + 8 CoA + Octadecenoyl-CoA  (cytosol)